One subsystem of gapfilled_cpd15560_c0 (C-CoMP-STC/GEM-mit1002), a genome-scale metabolic model of an organism or community that the file does not name: 15 reactions and 12 genes.
The model file names no subsystems; reactions are grouped by the subsystem or pathway that their identifiers have in BiGG, VMH, KEGG or MetaCyc, so a group may be only a fragment of its pathway.

reaction | equation | compartment | EC | gene rule | PMID
ATP:pantothenate 4'-phosphotransferase | ATP + PAN -> ADP + H+ + 4-phosphopantothenate | cytosol | 2.7.1.33 | 3422 | -
(R)-4'-Phosphopantothenate:L-cysteine ligase | CTP + L-Cysteine + 4-phosphopantothenate -> PPi + CMP + 2 H+ + (R)-4'-Phosphopantothenoyl-L-cysteine | cytosol | 6.3.2.5 | 44 | -
N-[(R)-4'-Phosphopantothenoyl]-L-cysteine carboxy-lyase | H+ + (R)-4'-Phosphopantothenoyl-L-cysteine -> CO2 + Phosphopantetheine | cytosol | 4.1.1.36 | 44 | -
ATP:pantetheine-4'-phosphate adenylyltransferase | ATP + Phosphopantetheine -> PPi + Dephospho-CoA | cytosol | 2.7.7.3 | 54 | -
ATP:dephospho-CoA 3'-phosphotransferase | ATP + Dephospho-CoA -> ADP + CoA + H+ | cytosol | 2.7.1.24 | 2909 | -
(R)-4'-Phosphopantothenate:L-cysteine ligase | ATP + L-Cysteine + 4-phosphopantothenate -> PPi + AMP + 2 H+ + (R)-4'-Phosphopantothenoyl-L-cysteine | cytosol | 6.3.2.5, 6.3.2.51 | 44 | -
ATP:pantothenate 4'-phosphotransferase | ATP + N-Pantothenoylcysteine -> ADP + H+ + (R)-4'-Phosphopantothenoyl-L-cysteine | cytosol | 2.7.1.33 | 3422 | -
(R)-Pantoate:NADP+ 2-oxidoreductase | NADP + Pantoate <-> NADPH + H+ + 2-Dehydropantoate | cytosol | 1.1.1.169 | 1304 or 1183 or 1998 | -
5,10-Methylenetetrahydrofolate:3-methyl-2-oxobutanoate hydroxymethyltransferase | H2O + 3-Methyl-2-oxobutanoate + 5-10-Methylenetetrahydrofolate <-> Tetrahydrofolate + 2-Dehydropantoate | cytosol | 2.1.2.11 | 3573 | -
ATP:pantothenate 4'-phosphotransferase | ATP + Pantetheine -> ADP + H+ + Phosphopantetheine | cytosol | 2.7.1.33, 2.7.1.34 | 3422 | -
pyruvate:pyruvate acetaldehydetransferase (decarboxylating) | 2 Pyruvate + H+ -> CO2 + ALCTT | cytosol | 2.2.1.6 | - | -
2,3-Dihydroxy-3-methylbutanoate:NADP+ oxidoreductase (isomerizing) | NADPH + H+ + ALCTT <-> NADP + 2,3-Dihydroxy-isovalerate | cytosol | 1.1.1.86 | 3924 | -
2,3-Dihydroxy-3-methylbutanoate hydro-lyase | 2,3-Dihydroxy-isovalerate -> H2O + 3-Methyl-2-oxobutanoate | cytosol | 4.2.1.9 | 3920 | -
[Acyl-carrier-protein] 4'-pantetheine-phosphohydrolase | H2O + ACP -> 2 H+ + Phosphopantetheine + apo-ACP | cytosol | 3.1.4.14 | 2434 | -
CoA:apo-[acyl-carrier-protein] pantetheinephosphotransferase | CoA + apo-ACP <-> Adenosine 3-5-bisphosphate + ACP | cytosol | 2.7.8.-, 2.7.8.7 | 772 | -

Genes: 44, 3920, 2909, 54, 2434, 772, 3422, 1304, 1183, 1998, 3573, 3924

Subsystem: Pantothenate and CoA biosynthesis